# Phenylalanine, tyrosine and tryptophan biosynthesis - Flavobacterium sp. CFS9
KEGG pathway flq00400
Organism: Flavobacterium sp. CFS9 (Prokaryotes > Bacteria > Bacteroidota > Flavobacterium)
The steps and any description are KEGG's general ones. This genome's genes are matched to them by orthology.
Only part of this genome's gene assignments is listed here.
Class: Metabolism > Amino acid metabolism

Tryptophan biosynthesis, chorismate => tryptophan (module M00023, complete in this genome):
1. Chorismate => Anthranilate. Chorismate + Ammonia <=> Anthranilate + Pyruvate + H2O (R00985, EC 4.1.3.27). Catalysed by anthranilate synthase component II: CFS9_04780. Alternatively: Chorismate + L-Glutamine <=> Anthranilate + Pyruvate + L-Glutamate (R00986, EC 4.1.3.27). Catalysed by anthranilate synthase component II: CFS9_04780.
2. Anthranilate <=> N-(5-Phospho-D-ribosyl)anthranilate. Reaction R01073.
3. N-(5-Phospho-D-ribosyl)anthranilate <=> 1-(2-Carboxyphenylamino)-1-deoxy-D-ribulose 5-phosphate. Reaction R03509.
4. 1-(2-Carboxyphenylamino)-1-deoxy-D-ribulose 5-phosphate <=> Indoleglycerol phosphate. Reaction R03508.
5. Indoleglycerol phosphate <=> L-Tryptophan. L-Serine + Indoleglycerol phosphate <=> L-Tryptophan + D-Glyceraldehyde 3-phosphate + H2O (R02722, EC 4.2.1.20). Catalysed by tryptophan synthase alpha chain: trpA (CFS9_04860).

Further reactions:
* 2-Dehydro-3-deoxy-D-arabino-heptonate 7-phosphate => 3-Dehydroquinate. 2-Dehydro-3-deoxy-D-arabino-heptonate 7-phosphate <=> 3-Dehydroquinate + Orthophosphate (R03083, EC 4.2.3.4). Catalysed by 3-dehydroquinate synthase: aroB (CFS9_35160).
* 3-Dehydroquinate <=> 3-Dehydroshikimate. 3-Dehydroquinate <=> 3-Dehydroshikimate + H2O (R03084, EC 4.2.1.10). Catalysed by 3-dehydroquinate dehydratase II: aroQ (CFS9_07600).
* Phenylpyruvate <=> L-Phenylalanine. L-Phenylalanine + 2-Oxoglutarate <=> Phenylpyruvate + L-Glutamate (R00694, EC 2.6.1.9). Catalysed by histidinol-phosphate aminotransferase: CFS9_08280, hisC_1 (CFS9_36030), hisC_2 (CFS9_39660).
* 3-(4-Hydroxyphenyl)pyruvate <=> L-Tyrosine. L-Tyrosine + 2-Oxoglutarate <=> 3-(4-Hydroxyphenyl)pyruvate + L-Glutamate (R00734, EC 2.6.1.9). Catalysed by histidinol-phosphate aminotransferase: CFS9_08280, hisC_1, hisC_2.
* Indoleglycerol phosphate <=> Indole. Indoleglycerol phosphate <=> Indole + D-Glyceraldehyde 3-phosphate (R02340, EC 4.2.1.20). Catalysed by tryptophan synthase alpha chain: trpA.
* Indole => L-Tryptophan. L-Serine + Indole <=> L-Tryptophan + H2O (R00674, EC 4.2.1.20). Catalysed by tryptophan synthase alpha chain: trpA.

Modules complete in this genome:
* Tryptophan biosynthesis, chorismate => tryptophan (M00023)
